One subsystem of iSMUL-20150609-smul33 (euba/BacArena), a genome-scale metabolic model of an organism or community that the file does not name: 50 reactions and 21 genes.

reaction | equation | compartment | EC | gene rule | PMID
nucleoside-triphosphate diphosphatase EC-3.6.1.19 | GTP + H2O => diphosphate + H+ + GMP | cytosol | 3.6.1.-, 3.6.1.8, 3.6.1.9 | SMUL_2983 | -
5'-nucleotidase EC-3.1.3.5 | H2O + GMP => guanosine + phosphate | cytosol | 3.1.3.5 | SMUL_0256 | -
guanylate kinase EC-2.7.4.8 | ATP + GMP => GDP + ADP | cytosol | 2.7.4.8 | SMUL_0567 | -
adenine deaminase EC-3.5.4.2 | H2O + H+ + adenine => hypoxanthine + ammonium | cytosol | 3.5.4.2 | SMUL_0362 | -
xanthine dehydrogenase EC-1.17.1.4 | hypoxanthine + H2O + NAD+ => xanthine + NADH + H+ | cytosol | 1.17.1.4 | SMUL_2101 | -
xanthine dehydrogenase EC-1.17.1.4 | xanthine + H2O + NAD+ => NADH + Urate + H+ | cytosol | 1.17.1.4 | SMUL_2101 | -
xanthine phosphoribosyltransferase EC-2.4.2.22 | xanthine + 5-phospho-α-D-ribose 1-diphosphate => XMP + diphosphate | cytosol | 2.4.2.22, 2.4.2.8 | SMUL_2360 | -
5'-nucleotidase EC-3.1.3.5 | H2O + XMP => xanthosine + phosphate | cytosol | 3.1.3.5 | SMUL_0256 | -
purine-nucleoside phosphorylase EC-2.4.2.1 | xanthosine + phosphate => xanthine + α-D-ribose-1-phosphate | cytosol | 2.4.2.-, 2.4.2.1 | - | -
hypoxanthine phosphoribosyltransferase EC-2.4.2.8 | hypoxanthine + 5-phospho-α-D-ribose 1-diphosphate => diphosphate + IMP | cytosol | 2.4.2.8 | SMUL_2360 | -
5'-nucleotidase EC-3.1.3.5 | H2O + IMP => phosphate + inosine | cytosol | 3.1.3.5, 3.1.3.99 | SMUL_0256 | -
adenylate kinase EC-2.7.4.3 | ATP + AMP => 2 ADP | cytosol | 2.7.4.3 | SMUL_0857 | -
nucleoside-diphosphate kinase EC-2.7.4.6 | GDP + ADP => AMP + GTP | cytosol | 2.7.4.10, 2.7.4.4 | SMUL_0304 | -
cytidylate kinase [EC-2.7.4.14, EC-2.7.4.25] | ATP + CMP => ADP + CDP | cytosol | 2.7.4.14, 2.7.4.25 | SMUL_2745 | -
ribonucleoside-diphosphate reductase EC-1.17.4.1 | CDP + a reduced thioredoxin => an oxidized thioredoxin + H2O + dCDP | cytosol | 1.17.4.1 | - | -
nucleoside-diphosphate kinase EC-2.7.4.6 | ATP + dCDP => ADP + dCTP | cytosol | 2.7.4.6 | SMUL_0304 | -
dCTP deaminase EC-3.5.4.13 | H+ + H2O + dCTP => ammonium + dUTP | cytosol | 3.5.4.13 | SMUL_3163 | -
dUTPase [EC-3.6.1.19, EC-3.6.1.23] | dUTP + H2O => diphosphate + H+ + dUMP | cytosol | 3.6.1.-, 3.6.1.23, 3.6.1.9 | SMUL_2611 or SMUL_2983 | -
nucleoside-triphosphate diphosphatase [EC-3.6.1.65, EC-3.6.1.12, EC-3.6.1.19] | dCTP + H2O => diphosphate + H+ + dCMP | cytosol | 3.6.1.12, 3.6.1.65, 3.6.1.9 | SMUL_2983 | -
cytidylate kinase [EC-2.7.4.25, EC-2.7.4.14, EC-2.7.4.13] | ATP + dCMP => ADP + dCDP | cytosol | 2.7.4.13, 2.7.4.14, 2.7.4.25 | SMUL_2745 | -
ribonucleoside-diphosphate reductase EC-1.17.4.1 | H2O + an oxidized thioredoxin + dADP <=> a reduced thioredoxin + ADP | cytosol | 1.17.4.1 | SMUL_0103 and SMUL_0109 | -
ribonucleoside-diphosphate reductase EC-1.17.4.1 | a reduced thioredoxin + UDP => H2O + an oxidized thioredoxin + dUDP | cytosol | 1.17.4.1 | - | -
nucleoside-diphosphate kinase EC-2.7.4.6 | ATP + dUDP => ADP + dUTP | cytosol | 2.7.4.6 | SMUL_0304 | -
ribonucleoside-diphosphate reductase EC-1.17.4.1 | GDP + a reduced thioredoxin => an oxidized thioredoxin + H2O + dGDP | cytosol | 1.17.4.1 | SMUL_0103 and SMUL_0109 | -
nucleoside-diphosphate kinase EC-2.7.4.6 | ATP + dGDP => dGTP + ADP | cytosol | 2.7.4.6 | SMUL_0304 | -
nucleoside-triphosphate diphosphatase EC-3.6.1.19 | dGTP + H2O => diphosphate + H+ + dGMP | cytosol | 3.6.1.-, 3.6.1.19, 3.6.1.9 | SMUL_2983 | -
5'-deoxynucleotidase EC-3.1.3.89 | H2O + dGMP => phosphate + 2'-deoxyguanosine | cytosol | 3.1.3.5, 3.1.3.89 | SMUL_0256 | -
dGTPase EC-3.1.5.1 | dGTP + H2O => H+ + 2'-deoxyguanosine + PPPi | cytosol | 3.1.5.1 | SMUL_1515 | -
nucleoside-diphosphate kinase EC-2.7.4.6 | ATP + CDP => CTP + ADP | cytosol | 2.7.4.6 | SMUL_0304 | -
RXN0-383 [EC-3.6.1.65, EC-3.6.1.19] | CTP + H2O => diphosphate + H+ + CMP | cytosol | 3.6.1.65, 3.6.1.8, 3.6.1.9 | SMUL_2983 | -
nucleoside-triphosphate phosphatase EC-3.6.1.15 | CTP + H2O => H+ + CDP + phosphate | cytosol | 3.6.1.15, 3.6.1.5 | - | -
adenine phosphoribosyltransferase EC-2.4.2.7 | adenine + 5-phospho-α-D-ribose 1-diphosphate => diphosphate + AMP | cytosol | 2.4.2.7, 2.4.2.8 | SMUL_1056 | -
5'-nucleotidase EC-3.1.3.5 | H2O + AMP => adenosine + phosphate | cytosol | 3.1.3.5 | SMUL_0256 | -
adenosine deaminase EC-3.5.4.4 | H2O + H+ + adenosine => ammonium + inosine | cytosol | 3.5.4.4 | - | -
nucleoside-diphosphate kinase EC-2.7.4.6 | dADP + ATP => ADP + dATP | cytosol | 2.7.4.6 | SMUL_0304 | -
nucleoside-triphosphate diphosphatase EC-3.6.1.19 | H2O + dATP => diphosphate + H+ + dAMP | cytosol | 3.6.1.19, 3.6.1.9 | SMUL_2983 | -
XTPdITP diphosphatase EC-3.6.1.66 | dITP + H2O => H+ + diphosphate + dIMP | cytosol | 3.6.1.-, 3.6.1.66 | SMUL_2983 | -
nucleoside-triphosphate diphosphatase EC-3.6.1.19 | ITP + H2O => H+ + diphosphate + IMP | cytosol | 3.6.1.-, 3.6.1.8, 3.6.1.9 | SMUL_2983 | -
XTPdITP diphosphatase EC-3.6.1.66 | XTP + H2O => XMP + H+ + diphosphate | cytosol | 3.6.1.-, 3.6.1.66 | SMUL_2983 | -
uracil phosphoribosyltransferase EC-2.4.2.9 | uracil + 5-phospho-α-D-ribose 1-diphosphate => diphosphate + UMP | cytosol | 2.4.2.9 | SMUL_3157 | -
cytidylate kinase [EC-2.7.4.22, EC-2.7.4.14] | ATP + UMP => ADP + UDP | cytosol | 2.7.4.14, 2.7.4.22, 2.7.4.4 | SMUL_2745 or SMUL_0850 | -
5'-nucleotidase EC-3.1.3.5 | H2O + UMP => uridine + phosphate | cytosol | 3.1.3.5 | SMUL_0256 | -
nucleoside-diphosphate kinase EC-2.7.4.6 | ATP + GDP => GTP + ADP | cytosol | 2.7.4.6 | SMUL_0304 | -
5'-nucleotidase SurE [EC-3.1.3.91, EC-3.1.3.5] | H2O + CMP => cytidine + phosphate | cytosol | 3.1.3.5, 3.1.3.91 | SMUL_0256 | -
nucleoside-diphosphate kinase EC-2.7.4.6 | ATP + UDP => ADP + UTP | cytosol | 2.7.4.6 | SMUL_0304 | -
nucleoside-triphosphate diphosphatase EC-3.6.1.19 | H2O + UTP => H+ + diphosphate + UMP | cytosol | 3.6.1.8, 3.6.1.9 | SMUL_2983 | -
adenylate cyclase EC-4.6.1.1 | ATP => cyclic-AMP + diphosphate | cytosol | 4.6.1.1 | SMUL_3284 | -
nucleoside-triphosphate diphosphatase EC-3.6.1.19 | H2O + dTTP => H+ + diphosphate + dTMP | cytosol | 3.6.1.19, 3.6.1.9 | SMUL_2983 | -
thymidylate kinase [EC-2.7.4.12, EC-2.7.4.13, EC-2.7.4.9] | ATP + dTMP => dTDP + ADP | cytosol | 2.7.4.12, 2.7.4.13, 2.7.4.9 | SMUL_2019 or SMUL_1413 or SMUL_1658 | -
nucleoside-diphosphate kinase EC-2.7.4.6 | ATP + dTDP => ADP + dTTP | cytosol | 2.7.4.6 | SMUL_0304 | -

Genes: SMUL_2983, SMUL_1515, SMUL_0362, SMUL_0256, SMUL_0304, SMUL_0857, SMUL_2745, SMUL_0850, SMUL_1056, SMUL_2101, SMUL_3163, SMUL_2611, SMUL_2019, SMUL_1413, SMUL_1658, SMUL_0103, SMUL_0109, SMUL_0567, SMUL_3157, SMUL_2360, SMUL_3284

Subsystem: Nucleotide Salvage Pathway